A KEGG organism pathway
Organism: Lacibacter sediminis (Prokaryotes > Bacteria > Bacteroidota > Lacibacter) (part 5 of 7)
Genes are placed on KEGG's reference pathway by orthology. The organism may not use every step.

Further reactions
- UDP-glucose <=> UDP-glucuronate. UDP-glucose + H2O + 2 NAD+ <=> UDP-glucuronate + 2 NADH + 2 H+ (R00286, EC 1.1.1.22). Catalysed by UDPglucose 6-dehydrogenase: H4075_06285.
- beta-D-Glucuronoside <=> D-Glucuronate. H2O + beta-D-Glucuronoside <=> D-Glucuronate + Alcohol (R01478, EC 3.2.1.31). Catalysed by beta-glucuronidase: H4075_07240.
- D-Xylulose <=> D-Xylulose 5-phosphate. ATP + D-Xylulose <=> ADP + D-Xylulose 5-phosphate (R01639, EC 2.7.1.17). Catalysed by xylulokinase: H4075_19385.
- 2-Hydroxy-6-ketononatrienedioate <=> 2-Hydroxy-2,4-pentadienoate. 2-Hydroxy-6-ketononatrienedioate + H2O <=> 2-Hydroxy-2,4-pentadienoate + Fumarate (R06789, EC 3.7.1.14). Catalysed by 2-hydroxy-6-oxonona-2,4-dienedioate hydrolase: H4075_01025.
- (GlcA)2 (GlcNAc)1 (S)1 <=> (GlcA)1 (GlcNAc)1 (S)1. G13040 + H2O <=> G09660 + D-Glucuronate (R07818, EC 3.2.1.31). Catalysed by beta-glucuronidase: H4075_07240.
- (GlcA)1 (GlcNAc)1 (S)1 <=> (GlcA)1 (GlcNAc)1. G09660 + H2O <=> G02632 + Sulfate (R07819, EC 3.1.6.14). Catalysed by N-acetylglucosamine-6-sulfatase: H4075_16695.
- 3,4-Dihydroxy-L-phenylalanine <=> 4,5-seco-Dopa. 3,4-Dihydroxy-L-phenylalanine + Oxygen <=> 4,5-seco-Dopa (R08836, EC 1.13.11.-). Catalysed by 4,5-DOPA dioxygenase extradiol: ygiD (H4075_18170).
- Coproporphyrin III <=> Fe-coproporphyrin III. Fe-coproporphyrin III + 2 H+ <=> Coproporphyrin III + Fe2+ (R11329, EC 4.99.1.9). Catalysed by protoporphyrin/coproporphyrin ferrochelatase: hemH.
- (Z)-But-2-ene-1,2,3-tricarboxylate <=> (2S,3R)-3-Hydroxybutane-1,2,3-tricarboxylate. (2S,3R)-3-Hydroxybutane-1,2,3-tricarboxylate <=> (Z)-But-2-ene-1,2,3-tricarboxylate + H2O (R04425, EC 4.2.1.99). Catalysed by aconitate hydratase A / 2-methylisocitrate dehydratase: H4075_04220.
- L-Leucine <=> 4-Methyl-2-oxopentanoate. L-Leucine + 2-Oxoglutarate <=> 4-Methyl-2-oxopentanoate + L-Glutamate (R01090, EC 2.6.1.42). Catalysed by branched-chain amino acid aminotransferase: H4075_04050, H4075_14370, ilvE.
- 4-Methyl-2-oxopentanoate + Thiamin diphosphate <=> 3-Methyl-1-hydroxybutyl-ThPP + CO2 (R07601, EC 1.2.4.4). Catalysed by 2-oxoisovalerate dehydrogenase E1 component: H4075_14775, H4075_21350.
- 3-Methyl-1-hydroxybutyl-ThPP + Enzyme N6-(lipoyl)lysine <=> [Dihydrolipoyllysine-residue (2-methylpropanoyl)transferase] S-(3-methylbutanoyl)dihydrolipoyllysine + Thiamin diphosphate (R07602, EC 1.2.4.4). Catalysed by 2-oxoisovalerate dehydrogenase E1 component: H4075_14775, H4075_21350.
- 3-Methylcrotonyl-CoA <=> 3-Methylglutaconyl-CoA. ATP + 3-Methylcrotonyl-CoA + HCO3- <=> ADP + Orthophosphate + 3-Methylglutaconyl-CoA (R04138, EC 6.4.1.4). Catalysed by 3-methylcrotonyl-CoA carboxylase beta subunit: H4075_08830.
- (S)-3-Hydroxy-3-methylglutaryl-CoA <=> Acetoacetate. (S)-3-Hydroxy-3-methylglutaryl-CoA <=> Acetyl-CoA + Acetoacetate (R01360, EC 4.1.3.4). Catalysed by hydroxymethylglutaryl-CoA lyase: H4075_12055.
- Oxaloacetate <=> L-Aspartate. L-Aspartate + 2-Oxoglutarate <=> Oxaloacetate + L-Glutamate (R00355, EC 2.6.1.1). Catalysed by aspartate aminotransferase: H4075_12140, H4075_14640, H4075_21535.
- Anthraniloyl-CoA <=> 2-Methylquinolin-4-ol. Anthraniloyl-CoA + 2 Malonyl-CoA <=> 2-Methylquinolin-4-ol + 3 CO2 + 3 CoA (R12049, EC 2.3.1.-). Catalysed by acyl carrier protein: H4075_02685.
- Indoleglycerol phosphate <=> Indole. Indoleglycerol phosphate <=> Indole + D-Glyceraldehyde 3-phosphate (R02340, EC 4.2.1.20). Catalysed by tryptophan synthase alpha chain: H4075_10345; tryptophan synthase beta chain: trpB.
- Nitrous oxide <=> Nitrogen. Nitrogen + 2 Ferricytochrome c + H2O <=> Nitrous oxide + 2 Ferrocytochrome c + 2 H+ (R02804, EC 1.7.2.4). Catalysed by nitrous-oxide reductase: nosZ (H4075_15000).
- Acetate <=> Acetyl-CoA. ATP + Acetate + CoA <=> AMP + Diphosphate + Acetyl-CoA (R00235, EC 6.2.1.1). Catalysed by acetyl-CoA synthetase: acs (H4075_17775).
- L-Gulonate <=> L-Gulono-1,4-lactone. L-Gulono-1,4-lactone + H2O <=> L-Gulonate (R02933, EC 3.1.1.17). Catalysed by gluconolactonase: H4075_15595, H4075_19540.
- 5,10-Methylenetetrahydrofolate <=> 5-Methyltetrahydrofolate. 5-Methyltetrahydrofolate + NAD+ <=> 5,10-Methylenetetrahydrofolate + NADH + H+ (R07168, EC 1.5.1.54). Catalysed by methylenetetrahydrofolate reductase (NADH): H4075_01155.
- 2-Oxo-3-hydroxy-4-phosphobutanoate <=> O-Phospho-4-hydroxy-L-threonine. O-Phospho-4-hydroxy-L-threonine + 2-Oxoglutarate <=> 2-Oxo-3-hydroxy-4-phosphobutanoate + L-Glutamate (R05085, EC 2.6.1.52). Catalysed by phosphoserine aminotransferase: serC.
- 3-Amino-2-oxopropyl phosphate <=> Pyridoxine phosphate. 3-Amino-2-oxopropyl phosphate + 1-Deoxy-D-xylulose 5-phosphate <=> Pyridoxine phosphate + Orthophosphate + 2 H2O (R05838, EC 2.6.99.2). Catalysed by pyridoxine 5-phosphate synthase: H4075_10150.
- Pyridoxine phosphate <=> Pyridoxal phosphate. Pyridoxine phosphate + Oxygen <=> Hydrogen peroxide + Pyridoxal phosphate (R00278, EC 1.4.3.5). Catalysed by pyridoxamine 5'-phosphate oxidase: pdxH (H4075_02255), H4075_09435.
- D-Galactonate <=> 2-Dehydro-3-deoxy-D-galactonate. D-Galactonate <=> 2-Dehydro-3-deoxy-D-galactonate + H2O (R03033, EC 4.2.1.6). Catalysed by galactonate dehydratase: H4075_19495.
- D-Glyceraldehyde 3-phosphate <=> 3-Phospho-D-glycerate. D-Glyceraldehyde 3-phosphate + NADP+ + H2O <=> 3-Phospho-D-glycerate + NADPH + H+ (R01058, EC 1.2.1.9). Catalysed by glyceraldehyde-3-phosphate dehydrogenase (NADP+): H4075_06915.
- IMP <=> Inosine. IMP + H2O <=> Inosine + Orthophosphate (R01126, EC 3.1.3.5). Catalysed by 5'-nucleotidase: H4075_05470; 5'/3'-nucleotidase: surE.
- AMP <=> Adenosine. AMP + H2O <=> Adenosine + Orthophosphate (R00183, EC 3.1.3.5). Catalysed by 5'-nucleotidase: H4075_05470; 5'/3'-nucleotidase: surE.
- Inosine <=> Hypoxanthine. Inosine + Orthophosphate <=> Hypoxanthine + alpha-D-Ribose 1-phosphate (R01863, EC 2.4.2.1). Catalysed by purine-nucleoside phosphorylase: H4075_16195.
- Thiamin monophosphate <=> Thiamine. Thiamin monophosphate + H2O <=> Thiamine + Orthophosphate (R02135, EC 3.1.3.100). Catalysed by ribosome biogenesis GTPase / thiamine phosphate phosphatase: rsgA (H4075_18870).
- L-Tryptophan <=> Tryptamine. L-Tryptophan <=> Tryptamine + CO2 (R00685, EC 4.1.1.105, 4.1.1.28). Catalysed by aromatic-L-amino-acid/L-tryptophan decarboxylase: H4075_19150.
- 2-trans,6-trans-Farnesal <=> Farnesoic acid. 2-trans,6-trans-Farnesal + NAD+ + H2O <=> Farnesoic acid + NADH + H+ (R08146, EC 1.2.1.3). Catalysed by aldehyde dehydrogenase (NAD+): H4075_01510.
- 3-Ureidopropionate <=> beta-Alanine. 3-Ureidopropionate + H2O <=> beta-Alanine + CO2 + Ammonia (R00905, EC 3.5.1.6). Catalysed by beta-ureidopropionase / N-carbamoyl-L-amino-acid hydrolase: H4075_21200.
- (R)-3-Ureidoisobutyrate <=> (R)-3-Amino-2-methylpropanoate. (R)-3-Ureidoisobutyrate + H2O <=> (R)-3-Amino-2-methylpropanoate + CO2 + Ammonia (R04666, EC 3.5.1.6). Catalysed by beta-ureidopropionase / N-carbamoyl-L-amino-acid hydrolase: H4075_21200.
- L-Threonine <=> 2-Oxobutanoate. L-Threonine <=> 2-Oxobutanoate + Ammonia (R00996, EC 4.3.1.19). Catalysed by threonine dehydratase: ilvA (H4075_15155).
- S-Adenosyl-L-homocysteine <=> S-Ribosyl-L-homocysteine. S-Adenosyl-L-homocysteine + H2O <=> S-Ribosyl-L-homocysteine + Adenine (R00194, EC 3.2.2.9). Catalysed by adenosylhomocysteine nucleosidase: H4075_00770.
- 7,8-Dihydroneopterin 3'-triphosphate <=> 6-Pyruvoyltetrahydropterin. 7,8-Dihydroneopterin 3'-triphosphate <=> 6-Pyruvoyltetrahydropterin + Triphosphate (R04286, EC 4.2.3.12). Catalysed by 6-pyruvoyltetrahydropterin/6-carboxytetrahydropterin synthase: H4075_04070, H4075_04075, H4075_18095.
- L-Tyrosine <=> Tyramine. L-Tyrosine <=> Tyramine + CO2 (R00736, EC 4.1.1.28). Catalysed by aromatic-L-amino-acid/L-tryptophan decarboxylase: H4075_19150.
- Ammonia <=> L-Glutamine. ATP + L-Glutamate + Ammonia <=> ADP + Orthophosphate + L-Glutamine (R00253, EC 6.3.1.2). Catalysed by glutamine synthetase: H4075_00335, H4075_14460, H4075_14465.
- N-Acetylornithine <=> L-Ornithine. N-Acetylornithine + H2O <=> Acetate + L-Ornithine (R00669, EC 3.5.1.16). Catalysed by acetylornithine deacetylase: H4075_21460.
- 3-(4-Hydroxyphenyl)pyruvate <=> Homogentisate. 3-(4-Hydroxyphenyl)pyruvate + Oxygen <=> Homogentisate + CO2 (R02521, EC 1.13.11.27). Catalysed by 4-hydroxyphenylpyruvate dioxygenase: hppD (H4075_16505).
- Homogentisate <=> 4-Maleylacetoacetate. Homogentisate + Oxygen <=> 4-Maleylacetoacetate (R02519, EC 1.13.11.5). Catalysed by homogentisate 1,2-dioxygenase: H4075_04535.
- L-Ribulose 5-phosphate <=> D-Xylulose 5-phosphate (R05850, EC 5.1.3.4). Catalysed by L-ribulose-5-phosphate 4-epimerase: H4075_11330.
- L-Serine <=> Pyruvate. L-Serine <=> Pyruvate + Ammonia (R00220, EC 4.3.1.17, 4.3.1.19). Catalysed by L-serine dehydratase: H4075_15785; threonine dehydratase: ilvA.
- 3-Aminopropanal <=> beta-Alanine. 3-Aminopropanal + NAD+ + H2O <=> beta-Alanine + NADH + H+ (R00904, EC 1.2.1.3). Catalysed by aldehyde dehydrogenase (NAD+): H4075_01510.
- CDP-3,6-dideoxy-D-glucose <=> CDP-3,6-dideoxy-D-mannose (R04266, EC 5.1.3.10). Catalysed by CDP-paratose 2-epimerase: H4075_02055, H4075_02060.
- L-Glutamate + L-Cysteine <=> gamma-L-Glutamyl-L-cysteine. ATP + L-Glutamate + L-Cysteine <=> ADP + Orthophosphate + gamma-L-Glutamyl-L-cysteine (R00894, EC 6.3.2.2). Catalysed by glutamate---cysteine ligase / carboxylate-amine ligase: H4075_10510.
- Decaprenol phosphate + UDP-N-acetyl-D-glucosamine <=> GlcNAc-pyrophosphoryldecaprenol. UDP-N-acetyl-D-glucosamine + Decaprenol phosphate <=> UMP + GlcNAc-pyrophosphoryldecaprenol (R12075, EC 2.7.8.35). Catalysed by UDP-GlcNAc:undecaprenyl-phosphate/decaprenyl-phosphate GlcNAc-1-phosphate transferase: H4075_18615.
- 1D-myo-Inositol 3-phosphate <=> myo-Inositol. 1D-myo-Inositol 3-phosphate + H2O <=> myo-Inositol + Orthophosphate (R01187, EC 3.1.3.25). Catalysed by myo-inositol-1(or 4)-monophosphatase: H4075_00695.
- N4-Acetylaminobutanal <=> 4-Acetamidobutanoate. N4-Acetylaminobutanal + NAD+ + H2O <=> 4-Acetamidobutanoate + NADH + H+ (R05050, EC 1.2.1.3). Catalysed by aldehyde dehydrogenase (NAD+): H4075_01510.
- 5-Hydroxy-L-tryptophan <=> Serotonin. 5-Hydroxy-L-tryptophan <=> Serotonin + CO2 (R02701, EC 4.1.1.28). Catalysed by aromatic-L-amino-acid/L-tryptophan decarboxylase: H4075_19150.
- 3,4-Dihydroxy-L-phenylalanine <=> Dopamine. 3,4-Dihydroxy-L-phenylalanine <=> Dopamine + CO2 (R02080, EC 4.1.1.28). Catalysed by aromatic-L-amino-acid/L-tryptophan decarboxylase: H4075_19150.
- Catechol <=> cis,cis-Muconate. Catechol + Oxygen <=> cis,cis-Muconate (R00817, EC 1.13.11.1). Catalysed by catechol 1,2-dioxygenase: H4075_21120.
- 1-Acyl-sn-glycerol 3-phosphate <=> Phosphatidate. Phosphatidate + CoA <=> 1-Acyl-sn-glycerol 3-phosphate + Acyl-CoA (R02241, EC 2.3.1.51). Catalysed by 1-acyl-sn-glycerol-3-phosphate acyltransferase: H4075_04785, H4075_13405.
- UDP-N-acetyl-D-galactosamine <=> UDP-N-acetyl-D-galactosaminuronic acid. UDP-N-acetyl-D-galactosamine + 2 NAD+ + H2O <=> UDP-N-acetyl-D-galactosaminuronic acid + 2 NADH + 2 H+ (R06894, EC 1.1.1.-). Catalysed by UDP-N-acetyl-D-glucosamine/UDP-N-acetyl-D-galactosamine dehydrogenase: H4075_06295.
- alpha-Carotene <=> Zeinoxanthin. alpha-Carotene + 2 Reduced ferredoxin + H+ + Oxygen <=> Zeinoxanthin + 2 Oxidized ferredoxin + H2O (R07530, EC 1.14.15.24). Catalysed by beta-carotene 3-hydroxylase: H4075_02200.
- Canthaxanthin <=> Phoenicoxanthin. Canthaxanthin + 2 Reduced ferredoxin + H+ + Oxygen <=> Phoenicoxanthin + 2 Oxidized ferredoxin + H2O (R07568, EC 1.14.15.24). Catalysed by beta-carotene 3-hydroxylase: H4075_02200.
- Phoenicoxanthin <=> Astaxanthin. Phoenicoxanthin + 2 Reduced ferredoxin + H+ + Oxygen <=> Astaxanthin + 2 Oxidized ferredoxin + H2O (R07572, EC 1.14.15.24). Catalysed by beta-carotene 3-hydroxylase: H4075_02200.
- alpha-D-Glucose 6-phosphate <=> D-Glucose 1-phosphate. D-Glucose 1-phosphate <=> alpha-D-Glucose 6-phosphate (R00959, EC 5.4.2.2). Catalysed by phosphoglucomutase: H4075_15725.
- Pectin <=> Pectate. Pectin + n H2O <=> n Methanol + Pectate (R02362, EC 3.1.1.11). Catalysed by pectinesterase: H4075_19640, H4075_19685.
- L-Arogenate <=> L-Phenylalanine. L-Arogenate <=> L-Phenylalanine + H2O + CO2 (R00691, EC 4.2.1.51). Catalysed by prephenate dehydratase: H4075_16435.
- L-Glutamate 5-semialdehyde <=> L-Glutamate. L-Glutamate 5-semialdehyde + NADP+ + H2O <=> L-Glutamate + NADPH + H+ (R13148, EC 1.2.1.88). Catalysed by 1-pyrroline-5-carboxylate dehydrogenase: pruA (H4075_14095).
- myo-Inositol <=> D-Glucuronate. myo-Inositol + Oxygen <=> D-Glucuronate + H2O (R01184, EC 1.13.99.1). Catalysed by inositol oxygenase: H4075_15365.
- Thiosulfate <=> Tetrathionate. 2 Thiosulfate + 2 Ferricytochrome c <=> Tetrathionate + 2 Ferrocytochrome c (R00029, EC 1.8.2.2). Catalysed by thiosulfate dehydrogenase: H4075_20490.
- UDP-alpha-D-galactose <=> UDP-alpha-D-galactofuranose (R00505, EC 5.4.99.9). Catalysed by UDP-galactopyranose mutase: glf (H4075_17540).
- Hexadecanoic acid <=> Palmitoyl-CoA. ATP + Hexadecanoic acid + CoA <=> AMP + Palmitoyl-CoA + Diphosphate (R01280, EC 6.2.1.3). Catalysed by long-chain-fatty-acid---CoA ligase: H4075_02235, H4075_04470.
- Ubiquinone + NADH + H+ => Ubiquinol + NAD+. Ubiquinone + NADH + H+ + 4 H+ <=> Ubiquinol + NAD+ + 4 H+ (R11945, EC 7.1.1.2). Catalysed by NADH-quinone oxidoreductase subunit B: nuoB (H4075_16945); NADH-quinone oxidoreductase subunit E: nuoE (H4075_03275); NADH-quinone oxidoreductase subunit F: nuoF (H4075_03285); NADH-quinone oxidoreductase subunit G: H4075_03290; NADH-quinone oxidoreductase subunit H: nuoH (H4075_03295), nuoH (H4075_16960); NADH-quinone oxidoreductase subunit I: nuoI (H4075_03300), H4075_16965; NADH-quinone oxidoreductase subunit J: H4075_03305, H4075_16970; NADH-quinone oxidoreductase subunit K: nuoK (H4075_03310); NADH-quinone oxidoreductase subunit L: H4075_01125, nuoL (H4075_03315), nuoL (H4075_16980); NADH-quinone oxidoreductase subunit M: H4075_03320, H4075_16985; NADH-quinone oxidoreductase subunit N: H4075_16990; NAD(P)H-quinone oxidoreductase subunit 4L: nuoK (H4075_16975).
- D-Ribose 5-phosphate <=> 5-Phospho-alpha-D-ribose 1-diphosphate. ATP + D-Ribose 5-phosphate <=> AMP + 5-Phospho-alpha-D-ribose 1-diphosphate (R01049, EC 2.7.6.1). Catalysed by ribose-phosphate pyrophosphokinase: H4075_14795, H4075_20105.
- Thiosulfate <=> Sulfate. Thiosulfate + 5 H2O + 8 Ferricytochrome c <=> 2 Sulfate + 8 Ferrocytochrome c + 10 H+ (R10151). Catalysed by S-sulfosulfanyl-L-cysteine sulfohydrolase: H4075_20495.
- 2-Oxoadipate <=> Glutaryl-CoA. 2-Oxoadipate + CoA + NAD+ <=> Glutaryl-CoA + CO2 + NADH + H+ (R01933, EC 1.2.1.-). Catalysed by dihydrolipoyl dehydrogenase: lpdA; 2-oxoglutarate dehydrogenase E2 component (dihydrolipoamide succinyltransferase): H4075_12460, odhB.
- Malonyl-[acyl-carrier protein] + Hexadecanoyl-[acp] <=> 3-Oxostearoyl-[acp]. Hexadecanoyl-[acp] + Malonyl-[acyl-carrier protein] <=> 3-Oxostearoyl-[acp] + Acyl-carrier protein + CO2 (R07762, EC 2.3.1.179). Catalysed by 3-oxoacyl-[acyl-carrier-protein] synthase II: fabF.
- 3-Oxostearoyl-[acp] <=> (3R)-3-Hydroxyoctadecanoyl-[acyl-carrier protein]. 3-Oxostearoyl-[acp] + NADPH + H+ <=> (3R)-3-Hydroxyoctadecanoyl-[acyl-carrier protein] + NADP+ (R07763, EC 1.1.1.100). Catalysed by 3-oxoacyl-[acyl-carrier protein] reductase: fabG, H4075_18275.
- (2E)-Octadecenoyl-[acp] <=> Octadecanoyl-[acyl-carrier protein]. (2E)-Octadecenoyl-[acp] + NADH + H+ <=> Octadecanoyl-[acyl-carrier protein] + NAD+ (R07765, EC 1.3.1.9). Catalysed by enoyl-[acyl-carrier protein] reductase I: H4075_04145; enoyl-[acyl-carrier protein] reductase II: H4075_05435.
- Links beta-Carotene and Zeaxanthin. beta-Carotene + 4 Reduced ferredoxin + 2 H+ + 2 Oxygen <=> Zeaxanthin + 4 Oxidized ferredoxin + 2 H2O (R09747, EC 1.14.15.24). Catalysed by beta-carotene 3-hydroxylase: H4075_02200.
- Acyl-carrier protein <=> Pantetheine 4'-phosphate. Acyl-carrier protein + H2O <=> Pantetheine 4'-phosphate + Apo-[acyl-carrier protein] (R01623, EC 3.1.4.14). Catalysed by acyl carrier protein phosphodiesterase: H4075_20375.
- Acetoacetyl-CoA <=> (S)-3-Hydroxybutanoyl-CoA. (S)-3-Hydroxybutanoyl-CoA + NADP+ <=> Acetoacetyl-CoA + NADPH + H+ (R01976, EC 1.1.1.157). Catalysed by 3-hydroxybutyryl-CoA dehydrogenase: H4075_08145, H4075_17630, H4075_20750.
- Episterol <=> 5,7,24(28)-Ergostatrienol. Episterol + 2 Ferrocytochrome b5 + Oxygen + 2 H+ <=> 5,7,24(28)-Ergostatrienol + 2 Ferricytochrome b5 + 2 H2O (R07505). Catalysed by Delta7-sterol 5-desaturase: H4075_00440.
- Propanoyl-CoA <=> 2-Methylacetoacetyl-CoA. Propanoyl-CoA + Acetyl-CoA <=> CoA + 2-Methylacetoacetyl-CoA (R00927, EC 2.3.1.16). Catalysed by acetyl-CoA acyltransferase: H4075_18315.
- L-Glutamate <=> L-Glutamine. L-Glutamine + H2O <=> L-Glutamate + Ammonia (R00256, EC 3.5.1.2, 6.3.5.5). Catalysed by carbamoyl-phosphate synthase large subunit: carB, H4075_17545; carbamoyl-phosphate synthase small subunit: carA; phosphoribosylformylglycinamidine synthase subunit PurQ / glutaminase: purQ.
- 2-Oxoglutaramate <=> 2-Oxoglutarate. 2-Oxoglutaramate + H2O <=> 2-Oxoglutarate + Ammonia (R00269, EC 3.5.1.3). Catalysed by omega-amidase: H4075_00750.
- L-Glutamate <=> D-Glutamate (R00260, EC 5.1.1.3). Catalysed by glutamate racemase: murI (H4075_01460).
- 2-Oxoglutarate <=> L-Glutamate. 2 L-Glutamate + NADP+ <=> L-Glutamine + 2-Oxoglutarate + NADPH + H+ (R00114, EC 1.4.1.13). Catalysed by glutamate synthase (NADPH) large chain: gltB; glutamate synthase (NADPH) small chain: H4075_15145.
- L-Glutamate <=> (S)-1-Pyrroline-5-carboxylate. (S)-1-Pyrroline-5-carboxylate + NAD+ + 2 H2O <=> L-Glutamate + NADH + H+ (R00707, EC 1.2.1.88). Catalysed by 1-pyrroline-5-carboxylate dehydrogenase: pruA.
- 2-Oxoglutarate <=> L-Glutamate. L-Glutamate + NAD+ + H2O <=> 2-Oxoglutarate + Ammonia + NADH + H+ (R00243, EC 1.4.1.3). Catalysed by glutamate dehydrogenase (NAD(P)+): H4075_06245.
- (4R)-4-Hydroxy-2-oxoglutarate <=> L-erythro-4-Hydroxyglutamate. L-erythro-4-Hydroxyglutamate + 2-Oxoglutarate <=> (4R)-4-Hydroxy-2-oxoglutarate + L-Glutamate (R05052, EC 2.6.1.1). Catalysed by aspartate aminotransferase: H4075_12140, H4075_14640, H4075_21535.
- L-erythro-4-Hydroxyglutamate <=> L-1-Pyrroline-3-hydroxy-5-carboxylate. L-1-Pyrroline-3-hydroxy-5-carboxylate + NAD+ + 2 H2O <=> L-erythro-4-Hydroxyglutamate + NADH + H+ (R04444, EC 1.2.1.88). Catalysed by 1-pyrroline-5-carboxylate dehydrogenase: pruA.
- L-erythro-4-Hydroxyglutamate <=> L-1-Pyrroline-3-hydroxy-5-carboxylate. L-1-Pyrroline-3-hydroxy-5-carboxylate + NADP+ + 2 H2O <=> L-erythro-4-Hydroxyglutamate + NADPH + H+ (R04445, EC 1.2.1.88). Catalysed by 1-pyrroline-5-carboxylate dehydrogenase: pruA.
- L-erythro-4-Hydroxyglutamate <=> L-4-Hydroxyglutamate semialdehyde. L-erythro-4-Hydroxyglutamate + NADH + H+ <=> L-4-Hydroxyglutamate semialdehyde + NAD+ + H2O (R05051, EC 1.2.1.88). Catalysed by 1-pyrroline-5-carboxylate dehydrogenase: pruA.
- (4R)-4-Hydroxy-2-oxoglutarate <=> L-erythro-4-Hydroxyglutamate. D-Aspartate + (4R)-4-Hydroxy-2-oxoglutarate <=> Oxaloacetate + L-erythro-4-Hydroxyglutamate (R05053, EC 2.6.1.21). Catalysed by D-alanine transaminase: H4075_21315.
- Hydroxypyruvate <=> 2-Hydroxy-3-oxopropanoate (R01394, EC 5.3.1.22). Catalysed by hydroxypyruvate isomerase: H4075_01325, H4075_20640.
- Glycine <=> L-2-Amino-3-oxobutanoic acid. Acetyl-CoA + Glycine <=> CoA + L-2-Amino-3-oxobutanoic acid (R00371, EC 2.3.1.29). Catalysed by glycine C-acetyltransferase: H4075_15870, kbl (H4075_17735).
- Glycine <=> L-Threonine. L-Threonine <=> Glycine + Acetaldehyde (R00751, EC 4.1.2.48). Catalysed by threonine aldolase: H4075_13085.
- L-Aspartate <=> D-Aspartate (R00491, EC 5.1.1.13). Catalysed by aspartate racemase: H4075_01870.
- Acetate <=> Acetyl adenylate. ATP + Acetate <=> Diphosphate + Acetyl adenylate (R00316, EC 6.2.1.1). Catalysed by acetyl-CoA synthetase: acs.
- Acetyl adenylate <=> Acetyl-CoA. Acetyl adenylate + CoA <=> AMP + Acetyl-CoA (R00236, EC 6.2.1.1). Catalysed by acetyl-CoA synthetase: acs.
- Acetaldehyde <=> Acetate. Acetaldehyde + NAD+ + H2O <=> Acetate + NADH + H+ (R00710, EC 1.2.1.3). Catalysed by aldehyde dehydrogenase (NAD+): H4075_01510.
- alpha-D-Ribose 1,2-cyclic phosphate 5-phosphate <=> D-Ribose 1,5-bisphosphate. alpha-D-Ribose 1,2-cyclic phosphate 5-phosphate + H2O <=> D-Ribose 1,5-bisphosphate (R10205, EC 3.1.4.55). Catalysed by phosphoribosyl 1,2-cyclic phosphate phosphodiesterase: H4075_17290.
- Acetyl phosphate <=> Acetate. Acetyl phosphate + H2O <=> Acetate + Orthophosphate (R00317, EC 3.6.1.7). Catalysed by acylphosphatase: H4075_04355.
- Pyruvate <=> L-Cysteine. L-Cysteine + H2O <=> Hydrogen sulfide + Pyruvate + Ammonia (R00782, EC 4.4.1.1). Catalysed by cystathionine gamma-lyase: H4075_20395.
- L-Cystine <=> Thiocysteine. L-Cystine + H2O <=> Pyruvate + Ammonia + Thiocysteine (R02408, EC 4.4.1.1). Catalysed by cystathionine gamma-lyase: H4075_20395.
- L-Cysteate <=> 3-Sulfopyruvate. L-Cysteate + 2-Oxoglutarate <=> 3-Sulfopyruvate + L-Glutamate (R02433, EC 2.6.1.1). Catalysed by aspartate aminotransferase: H4075_12140, H4075_14640, H4075_21535.
- Pyruvate <=> D-Alanine. D-Alanine + 2-Oxoglutarate <=> Pyruvate + D-Glutamate (R01148, EC 2.6.1.21). Catalysed by D-alanine transaminase: H4075_21315.
- D-Alanine <=> D-Alanyl-D-alanine. ATP + 2 D-Alanine <=> ADP + Orthophosphate + D-Alanyl-D-alanine (R01150, EC 6.3.2.4). Catalysed by D-alanine-D-alanine ligase: H4075_08290.
- Pyruvate <=> D-Alanine. D-Amino acid + Pyruvate <=> 2-Oxo acid + D-Alanine (R01344, EC 2.6.1.21). Catalysed by D-alanine transaminase: H4075_21315.
- 3-Sulfinylpyruvate <=> 3-Sulfino-L-alanine. 3-Sulfino-L-alanine + 2-Oxoglutarate <=> 3-Sulfinylpyruvate + L-Glutamate (R02619, EC 2.6.1.1). Catalysed by aspartate aminotransferase: H4075_12140, H4075_14640, H4075_21535.
- L-Cysteine + [Enzyme]-cysteine <=> [Enzyme]-S-sulfanylcysteine. [Enzyme]-cysteine + L-Cysteine <=> [Enzyme]-S-sulfanylcysteine + L-Alanine (R07460, EC 2.8.1.7). Catalysed by cysteine desulfurase: H4075_12000, H4075_19565.
- Mercaptopyruvate <=> L-Cysteine. L-Cysteine + 2-Oxoglutarate <=> Mercaptopyruvate + Glutamate (R00896, EC 2.6.1.1). Catalysed by aspartate aminotransferase: H4075_12140, H4075_14640, H4075_21535.
- Phosphoenolpyruvate <=> Pyruvate. Nucleoside triphosphate + Pyruvate <=> NDP + Phosphoenolpyruvate (R02320, EC 2.7.1.40). Catalysed by pyruvate kinase: pyk.
- Oxaloacetate <=> L-Aspartate. L-Aspartate + H2O + Oxygen <=> Oxaloacetate + Ammonia + Hydrogen peroxide (R00357, EC 1.4.3.16). Catalysed by L-aspartate oxidase: nadB.
- 2-Oxoglutarate <=> Succinyl-CoA. 2-Oxoglutarate + CoA + NAD+ <=> Succinyl-CoA + CO2 + NADH + H+ (R08549, EC 1.2.1.105). Catalysed by 2-oxoglutarate dehydrogenase E1 component: H4075_14845; dihydrolipoyl dehydrogenase: lpdA; 2-oxoglutarate dehydrogenase E2 component (dihydrolipoamide succinyltransferase): H4075_12460, odhB.
- D-Glutamate <=> D-Glutamine. D-Glutamine + H2O <=> D-Glutamate + Ammonia (R01579, EC 3.5.1.2). Catalysed by phosphoribosylformylglycinamidine synthase subunit PurQ / glutaminase: purQ.
- 2-Hydroxy-2,4-pentadienoate <=> 2-Hydroxy-6-oxonona-2,4-diene-1,9-dioate. 2-Hydroxy-2,4-pentadienoate + Succinate <=> 2-Hydroxy-6-oxonona-2,4-diene-1,9-dioate + H2O (R02603, EC 3.7.1.14). Catalysed by 2-hydroxy-6-oxonona-2,4-dienedioate hydrolase: H4075_01025.
- 2-Hydroxy-6-oxoocta-2,4,7-trienoate <=> 3-Vinylcatechol. 3-Vinylcatechol + Oxygen <=> 2-Hydroxy-6-oxoocta-2,4,7-trienoate (R05404, EC 1.13.11.2). Catalysed by catechol 2,3-dioxygenase: H4075_09775.
- (S)-Methylmalonate semialdehyde <=> Methylmalonate. (S)-Methylmalonate semialdehyde + NAD+ + H2O <=> Methylmalonate + NADH + H+ (R03869, EC 1.2.1.3). Catalysed by aldehyde dehydrogenase (NAD+): H4075_01510.
- D-Phenylalanine <=> Phenylpyruvate. D-Phenylalanine + H2O + Quinone <=> Phenylpyruvate + Ammonia + Hydroquinone (R01374, EC 1.4.5.1). Catalysed by D-amino-acid dehydrogenase: H4075_16545.
- Phenylpyruvate <=> 2-Hydroxyphenylacetate. Phenylpyruvate + Oxygen <=> 2-Hydroxyphenylacetate + CO2 (R01372, EC 1.13.11.27). Catalysed by 4-hydroxyphenylpyruvate dioxygenase: hppD.
- D-Phenylalanine <=> Phenylpyruvate. D-Phenylalanine + 2-Oxoglutarate <=> Phenylpyruvate + D-Glutamate (R01582, EC 2.6.1.21). Catalysed by D-alanine transaminase: H4075_21315.
- 2-Phenylacetamide <=> Phenylacetic acid. 2-Phenylacetamide + H2O <=> Phenylacetic acid + Ammonia (R02540, EC 3.5.1.4). Catalysed by amidase: H4075_03120.
- L-Phenylalanine <=> 2-Phenylacetamide. L-Phenylalanine + Oxygen <=> 2-Phenylacetamide + CO2 (R00698, EC 1.11.1.21). Catalysed by catalase-peroxidase: katG (H4075_12640).
- L-Phenylalanine <=> Phenethylamine. L-Phenylalanine <=> Phenethylamine + CO2 (R00699, EC 4.1.1.28). Catalysed by aromatic-L-amino-acid/L-tryptophan decarboxylase: H4075_19150.
- Mandelonitrile <=> Prunasin. Prunasin + H2O <=> Mandelonitrile + D-Glucose (R02558, EC 3.2.1.21). Catalysed by beta-glucosidase: H4075_05220, H4075_07130, bglX (H4075_08405), H4075_13360, H4075_19455; beta-glucosidase: H4075_15310.
- Prunasin <=> Amygdalin. Prunasin + D-Glucose <=> Amygdalin + H2O (R02985, EC 3.2.1.21). Catalysed by beta-glucosidase: H4075_05220, H4075_07130, bglX, H4075_13360, H4075_19455; beta-glucosidase: H4075_15310.
- Isoquercitrin <=> Rutin. Rutin + H2O <=> Isoquercitrin + beta-L-Rhamnose (R13063, EC 3.2.1.40). Catalysed by alpha-L-rhamnosidase: H4075_05585, H4075_05685, H4075_05760, H4075_11195.
- Quercetin <=> Isoquercitrin. Isoquercitrin + H2O <=> Quercetin + beta-D-Glucose (R13065, EC 3.2.1.21). Catalysed by beta-glucosidase: H4075_05220, H4075_07130, bglX, H4075_13360, H4075_19455; beta-glucosidase: H4075_15310.
- 4-Coumaryl alcohol <=> p-Hydroxyphenyl lignin (R04007, EC 1.11.1.21). Catalysed by catalase-peroxidase: katG.
- Coniferyl alcohol <=> Guaiacyl lignin (R02596, EC 1.11.1.21). Catalysed by catalase-peroxidase: katG.
- Sinapyl alcohol <=> Syringyl lignin (R03919, EC 1.11.1.21). Catalysed by catalase-peroxidase: katG.
- Itaconate <=> Itaconyl-CoA. ATP + Itaconate + CoA <=> ADP + Orthophosphate + Itaconyl-CoA (R02404, EC 6.2.1.5). Catalysed by succinyl-CoA synthetase alpha subunit: sucD; succinyl-CoA synthetase beta subunit: sucC.
- Glycerone phosphate <=> Methylglyoxal. Glycerone phosphate <=> Methylglyoxal + Orthophosphate (R01016, EC 4.2.3.3). Catalysed by methylglyoxal synthase: H4075_12980.
- D-Ribulose 5-phosphate <=> D-Ribulose. ATP + D-Ribulose <=> ADP + D-Ribulose 5-phosphate (R01526, EC 2.7.1.16). Catalysed by L-ribulokinase: H4075_11325.
- GTP <=> Guanosine 3'-diphosphate 5'-triphosphate. ATP + GTP <=> AMP + Guanosine 3'-diphosphate 5'-triphosphate (R00429, EC 2.7.6.5). Catalysed by GTP diphosphokinase / guanosine-3',5'-bis(diphosphate) 3'-diphosphatase: H4075_17245.
- Guanosine 3'-diphosphate 5'-triphosphate <=> Guanosine 3',5'-bis(diphosphate). Guanosine 3'-diphosphate 5'-triphosphate + H2O <=> Guanosine 3',5'-bis(diphosphate) + Orthophosphate (R03409, EC 3.6.1.11, 3.6.1.40). Catalysed by exopolyphosphatase / guanosine-5'-triphosphate,3'-diphosphate pyrophosphatase: H4075_12125.
- Guanosine 3',5'-bis(diphosphate) <=> GDP. Guanosine 3',5'-bis(diphosphate) + H2O <=> GDP + Diphosphate (R00336, EC 3.1.7.2). Catalysed by GTP diphosphokinase / guanosine-3',5'-bis(diphosphate) 3'-diphosphatase: H4075_17245.
- GDP <=> GTP. GTP + Pyruvate <=> GDP + Phosphoenolpyruvate (R00430, EC 2.7.1.40). Catalysed by pyruvate kinase: pyk.
- GTP <=> 3',5'-Cyclic GMP. GTP <=> 3',5'-Cyclic GMP + Diphosphate (R00434, EC 4.6.1.1). Catalysed by adenylate cyclase: H4075_00295, H4075_20880, H4075_21290.
- Guanine <=> GMP. GMP + Diphosphate <=> Guanine + 5-Phospho-alpha-D-ribose 1-diphosphate (R01229, EC 2.4.2.8). Catalysed by hypoxanthine phosphoribosyltransferase: hpt (H4075_03610).
- Xanthine <=> Xanthosine 5'-phosphate. Xanthosine 5'-phosphate + Diphosphate <=> Xanthine + 5-Phospho-alpha-D-ribose 1-diphosphate (R02142, EC 2.4.2.8). Catalysed by hypoxanthine phosphoribosyltransferase: hpt.
- Xanthosine 5'-phosphate <=> Xanthosine. Xanthosine 5'-phosphate + H2O <=> Xanthosine + Orthophosphate (R02719, EC 3.1.3.5). Catalysed by 5'-nucleotidase: H4075_05470; 5'/3'-nucleotidase: surE.
- Xanthosine <=> Xanthine. Xanthosine + Orthophosphate <=> Xanthine + alpha-D-Ribose 1-phosphate (R02297, EC 2.4.2.1). Catalysed by purine-nucleoside phosphorylase: H4075_16195.
- dGTP <=> dGMP. dGTP + H2O <=> dGMP + Diphosphate (R01855, EC 3.6.1.-). Catalysed by XTP/dITP diphosphohydrolase: rdgB (H4075_14380).
- Deoxyguanosine <=> dGMP. dGMP + H2O <=> Deoxyguanosine + Orthophosphate (R01968, EC 3.1.3.5). Catalysed by 5'-nucleotidase: H4075_05470; 5'/3'-nucleotidase: surE.
- Deoxyguanosine <=> Guanine. Deoxyguanosine + Orthophosphate <=> Guanine + 2-Deoxy-D-ribose 1-phosphate (R01969, EC 2.4.2.1). Catalysed by purine-nucleoside phosphorylase: H4075_16195.
- Dihydrofolate <=> Folate. Dihydrofolate + NAD+ <=> Folate + NADH + H+ (R02235, EC 1.5.1.3). Catalysed by dihydrofolate reductase: H4075_07455.
- Folate <=> Tetrahydrofolate. Tetrahydrofolate + 2 NAD+ <=> Folate + 2 NADH + 2 H+ (R00937, EC 1.5.1.3). Catalysed by dihydrofolate reductase: H4075_07455.
- Folinic acid <=> 5,10-Methenyltetrahydrofolate. ATP + Folinic acid + H+ <=> ADP + Orthophosphate + 5,10-Methenyltetrahydrofolate (R02301, EC 6.3.3.2). Catalysed by 5-formyltetrahydrofolate cyclo-ligase: H4075_13010.
- Tetrahydrofolate <=> 10-Formyltetrahydrofolate. L-Methionyl-tRNA + 10-Formyltetrahydrofolate <=> Tetrahydrofolate + N-Formylmethionyl-tRNA (R03940, EC 2.1.2.9). Catalysed by methionyl-tRNA formyltransferase: H4075_07500.

Name of this pathway: Metabolic pathways - Lacibacter sediminis
KEGG pathway lacs01100
